AGORA2 Bacteroides vulgatus mpk: NAD metabolism
Organism: Bacteroides vulgatus mpk
15 reactions and 14 genes.

1. L-aspartate oxidase, EC 1.4.3.16
   L-aspartate + H2O + O2 → Hydrogen peroxide + Ammonium + Oxaloacetate  (cytosol)
   Genes: Bacteroides_vulgatus_mpk__.RAST.CDS.971

2. L-aspartate oxidase, EC 1.4.3.16
   L-aspartate + Fumarate → H+ + Iminoaspartate + Succinate  (cytosol)

3. quinolinate synthase, EC 4.1.99.-
   Dihydroxyacetone phosphate + Iminoaspartate → 2 H2O + phosphate + quinolinate(2-)  (cytosol)
   Genes: Bacteroides_vulgatus_mpk__.RAST.CDS.1051

4. Nicotinate-Nucleotide Diphosphorylase (Carboxylating), EC 2.4.2.19
   2 H+ + 5-Phospho-alpha-D-ribose 1-diphosphate + quinolinate(2-) → CO2 + Nicotinate D-ribonucleotide + Diphosphate  (cytosol)
   Genes: Bacteroides_vulgatus_mpk__.RAST.CDS.2406

5. Nicotinate-Nucleotide Adenylyltransferase, EC 2.7.7.1, 2.7.7.18
   ATP + H+ + Nicotinate D-ribonucleotide → Deamino-NAD+ + Diphosphate  (cytosol)
   Genes: Bacteroides_vulgatus_mpk__.RAST.CDS.485 or Bacteroides_vulgatus_mpk__.RAST.CDS.484

6. NAD synthase (nh3), EC 6.3.1.5, 6.3.5.1
   ATP + Deamino-NAD+ + Ammonium → AMP + H+ + NAD+ + Diphosphate  (cytosol)
   Genes: Bacteroides_vulgatus_mpk__.RAST.CDS.2396

7. NAD Synthase (Glutamine-Hydrolysing), EC 6.3.5.1
   ATP + Deamino-NAD+ + L-glutamine + H2O → AMP + L-glutamate + H+ + NAD+ + Diphosphate  (cytosol)
   Genes: Bacteroides_vulgatus_mpk__.RAST.CDS.2396

8. Nicotinate-nucleotide dimethylbenzimidazole phosphoribosyltransferase, EC 2.4.2.21
   5,6-Dimethylbenzimidazole + Nicotinate D-ribonucleotide → N1-(5-Phospho-alpha-D-ribosyl)-5,6-dimethylbenzimidazole + H+ + Nicotinate  (cytosol)
   Genes: Bacteroides_vulgatus_mpk__.RAST.CDS.3394

9. NAPRTase, EC 2.4.2.11
   H+ + Nicotinate + 5-Phospho-alpha-D-ribose 1-diphosphate → Nicotinate D-ribonucleotide + Diphosphate  (cytosol)

10. Nicotinate D-Ribonucleotide Phosphohydrolase, EC 3.1.3.-, 3.1.3.5
   H2O + Nicotinate D-ribonucleotide → Nicotinate D-ribonucleoside + phosphate  (cytosol)
   Genes: Bacteroides_vulgatus_mpk__.RAST.CDS.4613 or Bacteroides_vulgatus_mpk__.RAST.CDS.4611 or Bacteroides_vulgatus_mpk__.RAST.CDS.4612 or Bacteroides_vulgatus_mpk__.RAST.CDS.2906

11. nucleotide phosphatase, EC 2.4.2.1
   H+ + Nicotinate + alpha-D-Ribose 1-phosphate ⇌ Nicotinate D-ribonucleoside + phosphate  (cytosol)
   Genes: Bacteroides_vulgatus_mpk__.RAST.CDS.3853 or Bacteroides_vulgatus_mpk__.RAST.CDS.526

12. L-aspartate oxidase, EC 1.4.3.16
   L-aspartate + O2 → Hydrogen peroxide + H+ + Iminoaspartate  (cytosol)
   Genes: Bacteroides_vulgatus_mpk__.RAST.CDS.971

13. NAD Kinase, EC 2.7.1.23
   ATP + NAD+ → ADP + H+ + NADP+  (cytosol)
   Genes: Bacteroides_vulgatus_mpk__.RAST.CDS.5066

14. NAD kinase (dTTP), EC 2.7.1.23
   dTTP + NAD+ → dTDP + H+ + NADP+  (cytosol)
   Genes: Bacteroides_vulgatus_mpk__.RAST.CDS.5066

15. Purine-Nucleoside Phosphorylase, EC 2.4.2.-, 2.4.2.1
   phosphate + N-Ribosylnicotinamide ⇌ H+ + Nicotinamide + alpha-D-Ribose 1-phosphate  (cytosol)
   Genes: (Bacteroides_vulgatus_mpk__.RAST.CDS.526 or Bacteroides_vulgatus_mpk__.RAST.CDS.3853) or Bacteroides_vulgatus_mpk__.RAST.CDS.526